Nicotinate and nicotinamide metabolism in an organism or community that the file does not name
Subsystem of SRR9219854.asm1 (Gibbons-Lab/2021_microbiome_course_data), a genome-scale metabolic model of an organism or community that the file does not name. It holds 3 reactions and 2 genes.
The model file names no subsystems; reactions are grouped by the subsystem or pathway that their identifiers have in BiGG, VMH, KEGG or MetaCyc, so a group may be only a fragment of its pathway.

reaction | equation | compartment | EC | gene rule | PMID
L-aspartate oxidase | L-Aspartate + NAD+ => 2 H+ + Iminoaspartate + NADH | cytosol | 1.4.1.21 | k141_198_26 | -
L-aspartate oxidase | L-Aspartate + NADP+ => 2 H+ + Iminoaspartate + NADPH | cytosol | 1.4.1.21 | k141_198_26 | -
NAPRTase (rev) | H+ + Nicotinate + 5-Phospho-alpha-D-ribose 1-diphosphate <=> Nicotinate D-ribonucleotide + Diphosphate | cytosol | 2.4.2.11 | k141_53_114 | -

Genes: k141_198_26, k141_53_114